C_symbiosum (DriesClose/Validation-PaRMMoSaHN): uracil degradation I (reductive)
Organism: an organism or community that the file does not name
11 reactions and 9 genes.

1. 5,6-Dihydrouracil:NADP+ oxidoreductase, EC 1.3.1.2
   NADP + Hydrouracil ⇌ H+ + NADPH + Uracil  (cytosol)
   Genes: NOEMGP_22230

2. 5,6-Dihydrothymine:NADP+ oxidoreductase, EC 1.3.1.2
   NADP + Dihydrothymine ⇌ H+ + NADPH + Thymine  (cytosol)
   Genes: NOEMGP_22230

3. 5,6-Dihydrouracil amidohydrolase, EC 3.5.2.2
   H2O + Hydrouracil → H+ + 3-Ureidopropanoate  (cytosol)
   Genes: NOEMGP_13395 or NOEMGP_15940 or NOEMGP_21255

4. N-Carbamoyl-beta-alanine amidohydrolase, EC 3.5.1.6
   H2O + 2 H+ + 3-Ureidopropanoate → CO2 + NH3 + beta-Alanine  (cytosol)
   Genes: NOEMGP_07675 or NOEMGP_07805 or NOEMGP_15945 or NOEMGP_17405 or NOEMGP_21270

5. 5,6-Dihydrothymine amidohydrolase, EC 3.5.2.2
   H2O + Dihydrothymine ⇌ H+ + 3-Ureidoisobutyrate  (cytosol)
   Genes: NOEMGP_13395 or NOEMGP_15940 or NOEMGP_21255

6. 3-Ureidoisobutyrate amidohydrolase, EC 3.5.1.6
   H2O + 2 H+ + 3-Ureidoisobutyrate → CO2 + NH3 + 3-Aminoisobutanoate  (cytosol)
   Genes: NOEMGP_07675 or NOEMGP_07805 or NOEMGP_15945 or NOEMGP_17405 or NOEMGP_21270

7. 3-Ureidoisobutyrate amidohydrolase, EC 3.5.1.6
   H2O + 2 H+ + 3-Ureidoisobutyrate → CO2 + NH3 + D-3-Amino-isobutanoate  (cytosol)
   Genes: NOEMGP_07675 or NOEMGP_07805 or NOEMGP_15945 or NOEMGP_17405 or NOEMGP_21270

8. 3-Ureidoisobutyrate amidohydrolase, EC 3.5.1.6
   H2O + 2 H+ + 3-Ureidoisobutyrate → CO2 + NH3 + L-3-Amino-isobutyrate  (cytosol)
   Genes: NOEMGP_07675 or NOEMGP_07805 or NOEMGP_15945 or NOEMGP_17405 or NOEMGP_21270

9. 5,6-dihydro-5-fluorouracil:NADP+ 5-oxidoreductase, EC 1.3.1.2
   H+ + NADPH + 5-FU ⇌ NADP + 5-Fluorodihydrouracil  (cytosol)
   Genes: NOEMGP_22230

10. 5,6-dihydro-5-fluorouracil amidohydrolase, EC 3.5.2.2
   H2O + 5-Fluorodihydrouracil ⇌ H+ + 2-Fluoro-3-ureidopropionic acid  (cytosol)
   Genes: NOEMGP_13395 or NOEMGP_15940 or NOEMGP_21255

11. alpha-fluoro-beta-ureidopropionic acid amidohydrolase, EC 3.5.1.6
   H2O + 2 H+ + 2-Fluoro-3-ureidopropionic acid → CO2 + NH3 + alpha-Fluoro-beta-alanine  (cytosol)
   Genes: NOEMGP_07675 or NOEMGP_07805 or NOEMGP_15945 or NOEMGP_17405 or NOEMGP_21270

Genes: NOEMGP_07675, NOEMGP_07805, NOEMGP_15945, NOEMGP_17405, NOEMGP_21270, NOEMGP_22230, NOEMGP_13395, NOEMGP_15940, NOEMGP_21255